Fatty acid metabolism - Mycolicibacterium aurum
KEGG pathway mauu01212
Organism: Mycolicibacterium aurum (Prokaryotes > Bacteria > Actinomycetota > Mycolicibacterium)
Projected from a reference pathway through KEGG orthologs, so not all of it need apply to this organism.
Class: Pathway map

[Fatty acid biosynthesis, elongation (module M00083, complete in this genome)]
Step 1: Acetyl-[acyl-carrier protein] + Malonyl-[acyl-carrier protein] => Acetoacetyl-[acp]. Acetyl-[acyl-carrier protein] + Malonyl-[acyl-carrier protein] <=> Acetoacetyl-[acp] + CO2 + Acyl-carrier protein (R04355, EC 2.3.1.-). Catalysed by fatty acid synthase, bacteria type: NCTC10437_03858.
Step 2: Acetoacetyl-[acp] => (3R)-3-Hydroxybutanoyl-[acyl-carrier protein]. (3R)-3-Hydroxybutanoyl-[acyl-carrier protein] + NADP+ <=> Acetoacetyl-[acp] + NADPH + H+ (R04533, EC 1.1.1.100, 2.3.1.-). Catalysed by 3-oxoacyl-[acyl-carrier protein] reductase: fabG_2 (NCTC10437_00263), fabG_5 (NCTC10437_01822), fabG_6 (NCTC10437_01835), fabG_8 (NCTC10437_01903), fabG_22 (NCTC10437_03972), fabG_25 (NCTC10437_04370), fabG_32 (NCTC10437_05042), fabG_33 (NCTC10437_05312), budC_4 (NCTC10437_05703); fatty acid synthase, bacteria type: NCTC10437_03858.
Step 3: (3R)-3-Hydroxybutanoyl-[acyl-carrier protein] => But-2-enoyl-[acyl-carrier protein]. (3R)-3-Hydroxybutanoyl-[acyl-carrier protein] <=> But-2-enoyl-[acyl-carrier protein] + H2O (R04428, EC 2.3.1.-). Catalysed by fatty acid synthase, bacteria type: NCTC10437_03858.
Step 4: But-2-enoyl-[acyl-carrier protein] => Butyryl-[acp]. Butyryl-[acp] + NAD+ <=> But-2-enoyl-[acyl-carrier protein] + NADH + H+ (R04429, EC 1.3.1.9, 2.3.1.-). Catalysed by enoyl-[acyl-carrier protein] reductase II: NCTC10437_05328; fatty acid synthase, bacteria type: NCTC10437_03858.
Step 5: Butyryl-[acp] + Malonyl-[acyl-carrier protein] => 3-Oxohexanoyl-[acp]. Butyryl-[acp] + Malonyl-[acyl-carrier protein] <=> 3-Oxohexanoyl-[acp] + CO2 + Acyl-carrier protein (R04952, EC 2.3.1.-). Catalysed by fatty acid synthase, bacteria type: NCTC10437_03858.
Step 6: 3-Oxohexanoyl-[acp] => (3R)-3-Hydroxyhexanoyl-[acyl-carrier protein]. (3R)-3-Hydroxyhexanoyl-[acyl-carrier protein] + NADP+ <=> 3-Oxohexanoyl-[acp] + NADPH + H+ (R04953, EC 1.1.1.100, 2.3.1.-). Catalysed by 3-oxoacyl-[acyl-carrier protein] reductase: fabG_2, fabG_5, fabG_6, fabG_8, fabG_22, fabG_25, fabG_32, fabG_33, budC_4; fatty acid synthase, bacteria type: NCTC10437_03858.
Step 7: (3R)-3-Hydroxyhexanoyl-[acyl-carrier protein] => trans-Hex-2-enoyl-[acp]. (3R)-3-Hydroxyhexanoyl-[acyl-carrier protein] <=> trans-Hex-2-enoyl-[acp] + H2O (R04954, EC 2.3.1.-). Catalysed by fatty acid synthase, bacteria type: NCTC10437_03858.
Step 8: trans-Hex-2-enoyl-[acp] => Hexanoyl-[acp]. Hexanoyl-[acp] + NAD+ <=> trans-Hex-2-enoyl-[acp] + NADH + H+ (R04955, EC 1.3.1.9, 2.3.1.-). Catalysed by enoyl-[acyl-carrier protein] reductase II: NCTC10437_05328; fatty acid synthase, bacteria type: NCTC10437_03858.
Step 9: Hexanoyl-[acp] + Malonyl-[acyl-carrier protein] => 3-Oxooctanoyl-[acp]. Hexanoyl-[acp] + Malonyl-[acyl-carrier protein] <=> 3-Oxooctanoyl-[acp] + CO2 + Acyl-carrier protein (R04957, EC 2.3.1.-). Catalysed by fatty acid synthase, bacteria type: NCTC10437_03858.
Step 10: 3-Oxooctanoyl-[acp] => (3R)-3-Hydroxyoctanoyl-[acyl-carrier protein]. (3R)-3-Hydroxyoctanoyl-[acyl-carrier protein] + NADP+ <=> 3-Oxooctanoyl-[acp] + NADPH + H+ (R04536, EC 1.1.1.100, 2.3.1.-). Catalysed by 3-oxoacyl-[acyl-carrier protein] reductase: fabG_2, fabG_5, fabG_6, fabG_8, fabG_22, fabG_25, fabG_32, fabG_33, budC_4; fatty acid synthase, bacteria type: NCTC10437_03858.
Step 11: (3R)-3-Hydroxyoctanoyl-[acyl-carrier protein] => trans-Oct-2-enoyl-[acp]. (3R)-3-Hydroxyoctanoyl-[acyl-carrier protein] <=> trans-Oct-2-enoyl-[acp] + H2O (R04537, EC 2.3.1.-). Catalysed by fatty acid synthase, bacteria type: NCTC10437_03858.
Step 12: trans-Oct-2-enoyl-[acp] => Octanoyl-[acp]. Octanoyl-[acp] + NAD+ <=> trans-Oct-2-enoyl-[acp] + NADH + H+ (R04958, EC 1.3.1.9, 2.3.1.-). Catalysed by enoyl-[acyl-carrier protein] reductase II: NCTC10437_05328; fatty acid synthase, bacteria type: NCTC10437_03858.
Step 13: Octanoyl-[acp] + Malonyl-[acyl-carrier protein] => 3-Oxodecanoyl-[acp]. Octanoyl-[acp] + Malonyl-[acyl-carrier protein] <=> 3-Oxodecanoyl-[acp] + CO2 + Acyl-carrier protein (R04960, EC 2.3.1.-). Catalysed by fatty acid synthase, bacteria type: NCTC10437_03858.
Step 14: 3-Oxodecanoyl-[acp] => (3R)-3-Hydroxydecanoyl-[acyl-carrier protein]. (3R)-3-Hydroxydecanoyl-[acyl-carrier protein] + NADP+ <=> 3-Oxodecanoyl-[acp] + NADPH (R04534, EC 1.1.1.100, 2.3.1.-). Catalysed by 3-oxoacyl-[acyl-carrier protein] reductase: fabG_2, fabG_5, fabG_6, fabG_8, fabG_22, fabG_25, fabG_32, fabG_33, budC_4; fatty acid synthase, bacteria type: NCTC10437_03858.
Step 15: (3R)-3-Hydroxydecanoyl-[acyl-carrier protein] => trans-Dec-2-enoyl-[acp]. (3R)-3-Hydroxydecanoyl-[acyl-carrier protein] <=> trans-Dec-2-enoyl-[acp] + H2O (R04535, EC 2.3.1.-). Catalysed by fatty acid synthase, bacteria type: NCTC10437_03858.
Step 16: trans-Dec-2-enoyl-[acp] => Decanoyl-[acp]. Decanoyl-[acp] + NAD+ <=> trans-Dec-2-enoyl-[acp] + NADH + H+ (R04961, EC 1.3.1.9, 2.3.1.-). Catalysed by enoyl-[acyl-carrier protein] reductase II: NCTC10437_05328; fatty acid synthase, bacteria type: NCTC10437_03858.
Step 17: Decanoyl-[acp] + Malonyl-[acyl-carrier protein] => 3-Oxododecanoyl-[acp]. Decanoyl-[acp] + Malonyl-[acyl-carrier protein] <=> 3-Oxododecanoyl-[acp] + CO2 + Acyl-carrier protein (R04963, EC 2.3.1.-). Catalysed by fatty acid synthase, bacteria type: NCTC10437_03858.
Step 18: 3-Oxododecanoyl-[acp] => (3R)-3-Hydroxydodecanoyl-[acyl-carrier protein]. (3R)-3-Hydroxydodecanoyl-[acyl-carrier protein] + NADP+ <=> 3-Oxododecanoyl-[acp] + NADPH + H+ (R04964, EC 1.1.1.100, 2.3.1.-). Catalysed by 3-oxoacyl-[acyl-carrier protein] reductase: fabG_2, fabG_5, fabG_6, fabG_8, fabG_22, fabG_25, fabG_32, fabG_33, budC_4; fatty acid synthase, bacteria type: NCTC10437_03858.
Step 19: (3R)-3-Hydroxydodecanoyl-[acyl-carrier protein] => trans-Dodec-2-enoyl-[acp]. (3R)-3-Hydroxydodecanoyl-[acyl-carrier protein] <=> trans-Dodec-2-enoyl-[acp] + H2O (R04965, EC 2.3.1.-). Catalysed by fatty acid synthase, bacteria type: NCTC10437_03858.
Step 20: trans-Dodec-2-enoyl-[acp] => Dodecanoyl-[acyl-carrier protein]. Dodecanoyl-[acyl-carrier protein] + NAD+ <=> trans-Dodec-2-enoyl-[acp] + NADH + H+ (R04724, EC 1.3.1.9, 2.3.1.-). Catalysed by enoyl-[acyl-carrier protein] reductase II: NCTC10437_05328; fatty acid synthase, bacteria type: NCTC10437_03858.
Step 21: Dodecanoyl-[acyl-carrier protein] + Malonyl-[acyl-carrier protein] => 3-Oxotetradecanoyl-[acp]. Dodecanoyl-[acyl-carrier protein] + Malonyl-[acyl-carrier protein] <=> 3-Oxotetradecanoyl-[acp] + CO2 + Acyl-carrier protein (R04726, EC 2.3.1.-). Catalysed by fatty acid synthase, bacteria type: NCTC10437_03858.
Step 22: 3-Oxotetradecanoyl-[acp] => (3R)-3-Hydroxytetradecanoyl-[acyl-carrier protein]. (3R)-3-Hydroxytetradecanoyl-[acyl-carrier protein] + NADP+ <=> 3-Oxotetradecanoyl-[acp] + NADPH + H+ (R04566, EC 1.1.1.100, 2.3.1.-). Catalysed by 3-oxoacyl-[acyl-carrier protein] reductase: fabG_2, fabG_5, fabG_6, fabG_8, fabG_22, fabG_25, fabG_32, fabG_33, budC_4; fatty acid synthase, bacteria type: NCTC10437_03858.
Step 23: (3R)-3-Hydroxytetradecanoyl-[acyl-carrier protein] => trans-Tetradec-2-enoyl-[acp]. (3R)-3-Hydroxytetradecanoyl-[acyl-carrier protein] <=> trans-Tetradec-2-enoyl-[acp] + H2O (R04568, EC 2.3.1.-). Catalysed by fatty acid synthase, bacteria type: NCTC10437_03858.
Step 24: trans-Tetradec-2-enoyl-[acp] => Tetradecanoyl-[acp]. Tetradecanoyl-[acp] + NAD+ <=> trans-Tetradec-2-enoyl-[acp] + NADH + H+ (R04966, EC 1.3.1.9, 2.3.1.-). Catalysed by enoyl-[acyl-carrier protein] reductase II: NCTC10437_05328; fatty acid synthase, bacteria type: NCTC10437_03858.
Step 25: Tetradecanoyl-[acp] + Malonyl-[acyl-carrier protein] => 3-Oxohexadecanoyl-[acp]. Tetradecanoyl-[acp] + Malonyl-[acyl-carrier protein] <=> 3-Oxohexadecanoyl-[acp] + CO2 + Acyl-carrier protein (R04968, EC 2.3.1.-). Catalysed by fatty acid synthase, bacteria type: NCTC10437_03858.
Step 26: 3-Oxohexadecanoyl-[acp] => (3R)-3-Hydroxypalmitoyl-[acyl-carrier protein]. (3R)-3-Hydroxypalmitoyl-[acyl-carrier protein] + NADP+ <=> 3-Oxohexadecanoyl-[acp] + NADPH + H+ (R04543, EC 1.1.1.100, 2.3.1.-). Catalysed by 3-oxoacyl-[acyl-carrier protein] reductase: fabG_2, fabG_5, fabG_6, fabG_8, fabG_22, fabG_25, fabG_32, fabG_33, budC_4; fatty acid synthase, bacteria type: NCTC10437_03858.
Step 27: (3R)-3-Hydroxypalmitoyl-[acyl-carrier protein] => trans-Hexadec-2-enoyl-[acp]. (3R)-3-Hydroxypalmitoyl-[acyl-carrier protein] <=> trans-Hexadec-2-enoyl-[acp] + H2O (R04544, EC 2.3.1.-). Catalysed by fatty acid synthase, bacteria type: NCTC10437_03858.
Step 28: trans-Hexadec-2-enoyl-[acp] => Hexadecanoyl-[acp]. Hexadecanoyl-[acp] + NAD+ <=> trans-Hexadec-2-enoyl-[acp] + NADH + H+ (R04969, EC 1.3.1.9, 2.3.1.-). Catalysed by enoyl-[acyl-carrier protein] reductase II: NCTC10437_05328; fatty acid synthase, bacteria type: NCTC10437_03858.

[beta-Oxidation (module M00087, complete in this genome)]
Step 1: Palmitoyl-CoA => trans-Hexadec-2-enoyl-CoA. Palmitoyl-CoA + FAD <=> trans-Hexadec-2-enoyl-CoA + FADH2 (R01279, EC 1.3.3.6, 1.3.8.7, 1.3.8.8). Catalysed by acyl-CoA oxidase: NCTC10437_03612; acyl-CoA dehydrogenase: bbsG_1 (NCTC10437_00111), NCTC10437_00281, bbsG_4 (NCTC10437_00568), NCTC10437_01699, NCTC10437_01713, NCTC10437_02398, NCTC10437_02725, NCTC10437_03695, bbsG_8 (NCTC10437_03943), NCTC10437_03949, NCTC10437_03953, NCTC10437_04564, NCTC10437_05489; long-chain-acyl-CoA dehydrogenase: NCTC10437_02262, NCTC10437_04318.
Step 2: trans-Hexadec-2-enoyl-CoA <=> (S)-3-Hydroxyhexadecanoyl-CoA. (S)-3-Hydroxyhexadecanoyl-CoA <=> trans-Hexadec-2-enoyl-CoA + H2O (R04738, EC 4.2.1.17). Catalysed by enoyl-CoA hydratase: NCTC10437_01941, echA8_10 (NCTC10437_02580), NCTC10437_03833, echA8_19 (NCTC10437_04408); 3-hydroxyacyl-CoA dehydrogenase / enoyl-CoA hydratase / 3-hydroxybutyryl-CoA epimerase: fadJ (NCTC10437_04791).
Step 3: (S)-3-Hydroxyhexadecanoyl-CoA <=> 3-Oxopalmitoyl-CoA. (S)-3-Hydroxyhexadecanoyl-CoA + NAD+ <=> 3-Oxopalmitoyl-CoA + NADH + H+ (R04737, EC 1.1.1.35). Catalysed by 3-hydroxyacyl-CoA dehydrogenase / enoyl-CoA hydratase / 3-hydroxybutyryl-CoA epimerase: fadJ.
Step 4: 3-Oxopalmitoyl-CoA <=> Tetradecanoyl-CoA + Acetyl-CoA. Tetradecanoyl-CoA + Acetyl-CoA <=> CoA + 3-Oxopalmitoyl-CoA (R03991, EC 2.3.1.16). Catalysed by acetyl-CoA acyltransferase: phbA (NCTC10437_01832), fadA_5 (NCTC10437_05014), pcaF_2 (NCTC10437_05025), fadA_1 (NCTC10437_02458), fadA_2 (NCTC10437_03950), fadA_3 (NCTC10437_04320), pcaF_1 (NCTC10437_04420).
Step 5: Tetradecanoyl-CoA => trans-Tetradec-2-enoyl-CoA. Tetradecanoyl-CoA + FAD <=> trans-Tetradec-2-enoyl-CoA + FADH2 (R03990, EC 1.3.3.6, 1.3.8.7, 1.3.8.8). Catalysed by acyl-CoA oxidase: NCTC10437_03612; acyl-CoA dehydrogenase: bbsG_1, NCTC10437_00281, bbsG_4, NCTC10437_01699, NCTC10437_01713, NCTC10437_02398, NCTC10437_02725, NCTC10437_03695, bbsG_8, NCTC10437_03949, NCTC10437_03953, NCTC10437_04564, NCTC10437_05489; long-chain-acyl-CoA dehydrogenase: NCTC10437_02262, NCTC10437_04318.
Step 6: trans-Tetradec-2-enoyl-CoA <=> (S)-3-Hydroxytetradecanoyl-CoA. (S)-3-Hydroxytetradecanoyl-CoA <=> trans-Tetradec-2-enoyl-CoA + H2O (R04740, EC 4.2.1.17). Catalysed by enoyl-CoA hydratase: NCTC10437_01941, echA8_10, NCTC10437_03833, echA8_19; 3-hydroxyacyl-CoA dehydrogenase / enoyl-CoA hydratase / 3-hydroxybutyryl-CoA epimerase: fadJ.
Step 7: (S)-3-Hydroxytetradecanoyl-CoA <=> 3-Oxotetradecanoyl-CoA. (S)-3-Hydroxytetradecanoyl-CoA + NAD+ <=> 3-Oxotetradecanoyl-CoA + NADH (R04739, EC 1.1.1.35). Catalysed by 3-hydroxyacyl-CoA dehydrogenase / enoyl-CoA hydratase / 3-hydroxybutyryl-CoA epimerase: fadJ.
Step 8: 3-Oxotetradecanoyl-CoA <=> Lauroyl-CoA + Acetyl-CoA. Lauroyl-CoA + Acetyl-CoA <=> CoA + 3-Oxotetradecanoyl-CoA (R03858, EC 2.3.1.16). Catalysed by acetyl-CoA acyltransferase: phbA, fadA_5, pcaF_2, fadA_1, fadA_2, fadA_3, pcaF_1.
Step 9: Lauroyl-CoA => 2-trans-Dodecenoyl-CoA. Lauroyl-CoA + FAD <=> 2-trans-Dodecenoyl-CoA + FADH2 (R03857, EC 1.3.3.6, 1.3.8.7, 1.3.8.8). Catalysed by acyl-CoA oxidase: NCTC10437_03612; acyl-CoA dehydrogenase: bbsG_1, NCTC10437_00281, bbsG_4, NCTC10437_01699, NCTC10437_01713, NCTC10437_02398, NCTC10437_02725, NCTC10437_03695, bbsG_8, NCTC10437_03949, NCTC10437_03953, NCTC10437_04564, NCTC10437_05489; long-chain-acyl-CoA dehydrogenase: NCTC10437_02262, NCTC10437_04318.
Step 10: 2-trans-Dodecenoyl-CoA <=> (S)-3-Hydroxydodecanoyl-CoA. (S)-3-Hydroxydodecanoyl-CoA <=> 2-trans-Dodecenoyl-CoA + H2O (R04170, EC 4.2.1.17). Catalysed by enoyl-CoA hydratase: NCTC10437_01941, echA8_10, NCTC10437_03833, echA8_19; 3-hydroxyacyl-CoA dehydrogenase / enoyl-CoA hydratase / 3-hydroxybutyryl-CoA epimerase: fadJ.
Step 11: (S)-3-Hydroxydodecanoyl-CoA <=> 3-Oxododecanoyl-CoA. (S)-3-Hydroxydodecanoyl-CoA + NAD+ <=> 3-Oxododecanoyl-CoA + NADH + H+ (R04741, EC 1.1.1.35). Catalysed by 3-hydroxyacyl-CoA dehydrogenase / enoyl-CoA hydratase / 3-hydroxybutyryl-CoA epimerase: fadJ.
Step 12: 3-Oxododecanoyl-CoA <=> Decanoyl-CoA + Acetyl-CoA. Decanoyl-CoA + Acetyl-CoA <=> CoA + 3-Oxododecanoyl-CoA (R04742, EC 2.3.1.16). Catalysed by acetyl-CoA acyltransferase: phbA, fadA_5, pcaF_2, fadA_1, fadA_2, fadA_3, pcaF_1.
Step 13: Decanoyl-CoA => trans-Dec-2-enoyl-CoA. Decanoyl-CoA + FAD <=> trans-Dec-2-enoyl-CoA + FADH2 (R04754, EC 1.3.3.6, 1.3.8.7, 1.3.8.8). Catalysed by acyl-CoA oxidase: NCTC10437_03612; acyl-CoA dehydrogenase: bbsG_1, NCTC10437_00281, bbsG_4, NCTC10437_01699, NCTC10437_01713, NCTC10437_02398, NCTC10437_02725, NCTC10437_03695, bbsG_8, NCTC10437_03949, NCTC10437_03953, NCTC10437_04564, NCTC10437_05489; long-chain-acyl-CoA dehydrogenase: NCTC10437_02262, NCTC10437_04318.
Step 14: trans-Dec-2-enoyl-CoA <=> (S)-Hydroxydecanoyl-CoA. (S)-Hydroxydecanoyl-CoA <=> trans-Dec-2-enoyl-CoA + H2O (R04744, EC 4.2.1.17). Catalysed by enoyl-CoA hydratase: NCTC10437_01941, echA8_10, NCTC10437_03833, echA8_19; 3-hydroxyacyl-CoA dehydrogenase / enoyl-CoA hydratase / 3-hydroxybutyryl-CoA epimerase: fadJ.
Step 15: (S)-Hydroxydecanoyl-CoA <=> 3-Oxodecanoyl-CoA. Reaction R04743. No gene is listed for this step.
Step 16: 3-Oxodecanoyl-CoA <=> Octanoyl-CoA + Acetyl-CoA. Octanoyl-CoA + Acetyl-CoA <=> CoA + 3-Oxodecanoyl-CoA (R03778, EC 2.3.1.16). Catalysed by acetyl-CoA acyltransferase: phbA, fadA_5, pcaF_2, fadA_1, fadA_2, fadA_3, pcaF_1.
Step 17: Octanoyl-CoA => trans-Oct-2-enoyl-CoA. Octanoyl-CoA + FAD <=> trans-Oct-2-enoyl-CoA + FADH2 (R03777, EC 1.3.3.6, 1.3.8.7, 1.3.8.8). Catalysed by acyl-CoA oxidase: NCTC10437_03612; acyl-CoA dehydrogenase: bbsG_1, NCTC10437_00281, bbsG_4, NCTC10437_01699, NCTC10437_01713, NCTC10437_02398, NCTC10437_02725, NCTC10437_03695, bbsG_8, NCTC10437_03949, NCTC10437_03953, NCTC10437_04564, NCTC10437_05489; long-chain-acyl-CoA dehydrogenase: NCTC10437_02262, NCTC10437_04318.
Step 18: trans-Oct-2-enoyl-CoA <=> (S)-3-Hydroxyoctanoyl-CoA. (S)-3-Hydroxyoctanoyl-CoA <=> trans-Oct-2-enoyl-CoA + H2O (R04746, EC 4.2.1.17). Catalysed by enoyl-CoA hydratase: NCTC10437_01941, echA8_10, NCTC10437_03833, echA8_19; 3-hydroxyacyl-CoA dehydrogenase / enoyl-CoA hydratase / 3-hydroxybutyryl-CoA epimerase: fadJ.
Step 19: (S)-3-Hydroxyoctanoyl-CoA <=> 3-Oxooctanoyl-CoA. (S)-3-Hydroxyoctanoyl-CoA + NAD+ <=> 3-Oxooctanoyl-CoA + NADH + H+ (R04745, EC 1.1.1.35). Catalysed by 3-hydroxyacyl-CoA dehydrogenase / enoyl-CoA hydratase / 3-hydroxybutyryl-CoA epimerase: fadJ.
Step 20: 3-Oxooctanoyl-CoA <=> Hexanoyl-CoA + Acetyl-CoA. Hexanoyl-CoA + Acetyl-CoA <=> CoA + 3-Oxooctanoyl-CoA (R04747, EC 2.3.1.16). Catalysed by acetyl-CoA acyltransferase: phbA, fadA_5, pcaF_2, fadA_1, fadA_2, fadA_3, pcaF_1.
Step 21: Hexanoyl-CoA => trans-Hex-2-enoyl-CoA. Hexanoyl-CoA + FAD <=> trans-Hex-2-enoyl-CoA + FADH2 (R04751, EC 1.3.3.6, 1.3.8.7, 1.3.8.8). Catalysed by acyl-CoA oxidase: NCTC10437_03612; acyl-CoA dehydrogenase: bbsG_1, NCTC10437_00281, bbsG_4, NCTC10437_01699, NCTC10437_01713, NCTC10437_02398, NCTC10437_02725, NCTC10437_03695, bbsG_8, NCTC10437_03949, NCTC10437_03953, NCTC10437_04564, NCTC10437_05489; long-chain-acyl-CoA dehydrogenase: NCTC10437_02262, NCTC10437_04318.
Step 22: trans-Hex-2-enoyl-CoA <=> (S)-Hydroxyhexanoyl-CoA. (S)-Hydroxyhexanoyl-CoA <=> trans-Hex-2-enoyl-CoA + H2O (R04749, EC 4.2.1.17). Catalysed by enoyl-CoA hydratase: NCTC10437_01941, echA8_10, NCTC10437_03833, echA8_19; 3-hydroxyacyl-CoA dehydrogenase / enoyl-CoA hydratase / 3-hydroxybutyryl-CoA epimerase: fadJ.
Step 23: (S)-Hydroxyhexanoyl-CoA <=> 3-Oxohexanoyl-CoA. (S)-Hydroxyhexanoyl-CoA + NAD+ <=> 3-Oxohexanoyl-CoA + NADH + H+ (R04748, EC 1.1.1.35). Catalysed by 3-hydroxyacyl-CoA dehydrogenase / enoyl-CoA hydratase / 3-hydroxybutyryl-CoA epimerase: fadJ.
Step 24: 3-Oxohexanoyl-CoA <=> Butanoyl-CoA + Acetyl-CoA. Acetyl-CoA + Butanoyl-CoA <=> CoA + 3-Oxohexanoyl-CoA (R01177, EC 2.3.1.16, 2.3.1.9). Catalysed by acetyl-CoA C-acetyltransferase: fadI (NCTC10437_00264), NCTC10437_01526, NCTC10437_01624, thlA (NCTC10437_01823), phbA, NCTC10437_02965, NCTC10437_03890, NCTC10437_04049, paaJ (NCTC10437_04403), NCTC10437_04582, NCTC10437_04657, fadA_4 (NCTC10437_04792), NCTC10437_04986, fadA_5, pcaF_2; acetyl-CoA acyltransferase: phbA, fadA_5, pcaF_2, fadA_1, fadA_2, fadA_3, pcaF_1.
Step 25: Butanoyl-CoA <=> Crotonoyl-CoA. Butanoyl-CoA + FAD <=> FADH2 + Crotonoyl-CoA (R01175, EC 1.3.3.6, 1.3.8.7). Catalysed by acyl-CoA oxidase: NCTC10437_03612; acyl-CoA dehydrogenase: bbsG_1, NCTC10437_00281, bbsG_4, NCTC10437_01699, NCTC10437_01713, NCTC10437_02398, NCTC10437_02725, NCTC10437_03695, bbsG_8, NCTC10437_03949, NCTC10437_03953, NCTC10437_04564, NCTC10437_05489.
Step 26: Crotonoyl-CoA <=> (S)-3-Hydroxybutanoyl-CoA. (S)-3-Hydroxybutanoyl-CoA <=> Crotonoyl-CoA + H2O (R03026, EC 4.2.1.17). Catalysed by enoyl-CoA hydratase: NCTC10437_01941, echA8_10, NCTC10437_03833, echA8_19; 3-hydroxyacyl-CoA dehydrogenase / enoyl-CoA hydratase / 3-hydroxybutyryl-CoA epimerase: fadJ.
Step 27: (S)-3-Hydroxybutanoyl-CoA <=> Acetoacetyl-CoA. (S)-3-Hydroxybutanoyl-CoA + NAD+ <=> Acetoacetyl-CoA + NADH + H+ (R01975, EC 1.1.1.35). Catalysed by 3-hydroxyacyl-CoA dehydrogenase / enoyl-CoA hydratase / 3-hydroxybutyryl-CoA epimerase: fadJ.
Step 28: Acetoacetyl-CoA <=> Acetyl-CoA. 2 Acetyl-CoA <=> CoA + Acetoacetyl-CoA (R00238, EC 2.3.1.16, 2.3.1.9). Catalysed by acetyl-CoA C-acetyltransferase: fadI, NCTC10437_01526, NCTC10437_01624, thlA, phbA, NCTC10437_02965, NCTC10437_03890, NCTC10437_04049, paaJ, NCTC10437_04582, NCTC10437_04657, fadA_4, NCTC10437_04986, fadA_5, pcaF_2; acetyl-CoA acyltransferase: phbA, fadA_5, pcaF_2, fadA_1, fadA_2, fadA_3, pcaF_1.

[Fatty acid biosynthesis, initiation (module M00082, complete in this genome)]
Step 1: Acetyl-CoA => Malonyl-CoA. ATP + Acetyl-CoA + HCO3- <=> ADP + Orthophosphate + Malonyl-CoA (R00742, EC 6.4.1.2). Catalysed by acetyl-CoA carboxylase biotin carboxyl carrier protein: NCTC10437_01486; acetyl-CoA/propionyl-CoA/long-chain acyl-CoA carboxylase, biotin carboxylase, biotin carboxyl carrier protein: accA1_1 (NCTC10437_01367); acetyl-CoA/propionyl-CoA carboxylase carboxyl transferase subunit: accD5_2 (NCTC10437_03515).
Step 2: Malonyl-CoA => Malonyl-[acyl-carrier protein]. Malonyl-CoA + Acyl-carrier protein <=> CoA + Malonyl-[acyl-carrier protein] (R01626, EC 2.3.1.39, 2.3.1.-). Catalysed by [acyl-carrier-protein] S-malonyltransferase: NCTC10437_01033, fabD (NCTC10437_03511); fatty acid synthase, bacteria type: NCTC10437_03858.
Step 3: From the substrate of step 1: Acetyl-CoA => Acetyl-[acyl-carrier protein]. Acetyl-CoA + Acyl-carrier protein <=> CoA + Acetyl-[acyl-carrier protein] (R01624, EC 2.3.1.-). Catalysed by fatty acid synthase, bacteria type: NCTC10437_03858.
Step 4: Acetyl-[acyl-carrier protein] + Malonyl-[acyl-carrier protein] => Acetoacetyl-[acp]. Reaction R04355 (NCTC10437_03858), as in step 1 of module M00083.

[Further reactions]
* (6Z,9Z,12Z,15Z,18Z,21Z)-Tetracosahexaenoyl-CoA => (2E,6Z,9Z,12Z,15Z,18Z,21Z)-Tetracosaheptaenoyl-CoA. (6Z,9Z,12Z,15Z,18Z,21Z)-Tetracosahexaenoyl-CoA + Oxygen <=> (2E,6Z,9Z,12Z,15Z,18Z,21Z)-Tetracosaheptaenoyl-CoA + Hydrogen peroxide (R07934, EC 1.3.3.6). Catalysed by acyl-CoA oxidase: NCTC10437_03612.
* (6Z,9Z,12Z,15Z,18Z)-Tetracosapentaenoyl-CoA => (2E,6Z,9Z,12Z,15Z,18Z)-Tetracosahexaenoyl-CoA. (6Z,9Z,12Z,15Z,18Z)-Tetracosapentaenoyl-CoA + Oxygen <=> (2E,6Z,9Z,12Z,15Z,18Z)-Tetracosahexaenoyl-CoA + Hydrogen peroxide (R07950, EC 1.3.3.6). Catalysed by acyl-CoA oxidase: NCTC10437_03612.
* Hexadecanoic acid => Palmitoyl-CoA. ATP + Hexadecanoic acid + CoA <=> AMP + Palmitoyl-CoA + Diphosphate (R01280, EC 6.2.1.3). Catalysed by long-chain-fatty-acid---CoA ligase: NCTC10437_00430, NCTC10437_03436, fadK_4 (NCTC10437_04000), NCTC10437_04788.
* Hexadecanoyl-[acp] => 3-Oxostearoyl-[acp]. Hexadecanoyl-[acp] + Malonyl-[acyl-carrier protein] <=> 3-Oxostearoyl-[acp] + Acyl-carrier protein + CO2 (R07762, EC 2.3.1.-). Catalysed by fatty acid synthase, bacteria type: NCTC10437_03858.
* 3-Oxostearoyl-[acp] => (3R)-3-Hydroxyoctadecanoyl-[acyl-carrier protein]. 3-Oxostearoyl-[acp] + NADPH + H+ <=> (3R)-3-Hydroxyoctadecanoyl-[acyl-carrier protein] + NADP+ (R07763, EC 1.1.1.100, 2.3.1.-). Catalysed by 3-oxoacyl-[acyl-carrier protein] reductase: fabG_2, fabG_5, fabG_6, fabG_8, fabG_22, fabG_25, fabG_32, fabG_33, budC_4; fatty acid synthase, bacteria type: NCTC10437_03858.
* (3R)-3-Hydroxyoctadecanoyl-[acyl-carrier protein] => (2E)-Octadecenoyl-[acp]. (3R)-3-Hydroxyoctadecanoyl-[acyl-carrier protein] <=> (2E)-Octadecenoyl-[acp] + H2O (R07764, EC 2.3.1.-). Catalysed by fatty acid synthase, bacteria type: NCTC10437_03858.
* (2E)-Octadecenoyl-[acp] => Octadecanoyl-[acyl-carrier protein]. (2E)-Octadecenoyl-[acp] + NADH + H+ <=> Octadecanoyl-[acyl-carrier protein] + NAD+ (R07765, EC 1.3.1.9, 2.3.1.-). Catalysed by enoyl-[acyl-carrier protein] reductase II: NCTC10437_05328; fatty acid synthase, bacteria type: NCTC10437_03858.
* Hexadecanoyl-[acp] => Palmitoyl-CoA. Hexadecanoyl-[acp] + CoA <=> Palmitoyl-CoA + Acyl-carrier protein (R10700, EC 2.3.1.-). Catalysed by fatty acid synthase, bacteria type: NCTC10437_03858.
* Links Stearoyl-CoA and Oleoyl-CoA. Stearoyl-CoA + NADPH + H+ + Oxygen <=> Oleoyl-CoA + NADP+ + 2 H2O (R12048, EC 1.14.19.-). Catalysed by NADPH-dependent stearoyl-CoA 9-desaturase: desA3_1 (NCTC10437_00840), desA3_2 (NCTC10437_00852), desA3_3 (NCTC10437_00883), desA3_4 (NCTC10437_01330), desA3_5 (NCTC10437_01472), desA3_6 (NCTC10437_05625).

[Modules complete in this genome]
* beta-Oxidation, acyl-CoA synthesis (M00086)
* Fatty acid biosynthesis, initiation (M00082)
* Fatty acid biosynthesis, elongation (M00083)
* beta-Oxidation (M00087)

[Related pathways]
* Citrate cycle (TCA cycle)
